AGORA 1.03 Gordonia rubripertincta NBRC 101908: Fructose and mannose metabolism
Organism: Gordonia rubripertincta NBRC 101908
12 reactions and 11 genes.

reaction | equation | compartment | EC | gene rule | PMID
Fucokinase | ATP + L-fucose → ADP + L-Fucose 1-phosphate + H+ | cytosol | 2.7.1.52 | g.23931.CDS.1353 | -
Hexokinase (D-Mannose:ATP) | ATP + D-Mannose → ADP + H+ + D-Mannose 6-phosphate | cytosol | 2.7.1.1, 2.7.1.7 | - | -
Mannose-6-Phosphate Isomerase | D-Mannose 6-phosphate ⇌ D-Fructose 6-phosphate | cytosol | 5.3.1.8 | g.23931.CDS.2370 | -
mannitol-1-phosphate 5-dehydrogenase | D-Mannitol 1-phosphate + NAD+ ⇌ D-Fructose 6-phosphate + H+ + NADH | cytosol | 1.1.1.17 | - | -
Phosphomannomutase | D-Mannose 1-phosphate ⇌ D-Mannose 6-phosphate | cytosol | 5.4.2.8 | g.23931.CDS.3234 | -
D-mannitol dehydrogenase | D-Mannitol + NAD+ ⇌ D-Fructose + H+ + NADH | cytosol | - | g.23931.CDS.273 | -
Hexokinase (D-Fructose:ATP) | ATP + D-Fructose → ADP + D-Fructose 6-phosphate + H+ | cytosol | 2.7.1.1, 2.7.1.4 | g.23931.CDS.2778 | -
Ketohexokinase | ATP + D-Fructose → ADP + D-Fructose 1-phosphate + H+ | cytosol | 2.7.1.3 | g.23931.CDS.393 or g.23931.CDS.1417 | -
D-Fructose 1-Phosphate D-Glyceraldehyde-3-Phosphate-Lyase | D-Fructose 1-phosphate ⇌ Dihydroxyacetone phosphate + D-Glyceraldehyde | cytosol | 4.1.2.13 | g.23931.CDS.2659 | -
Triokinase | ATP + D-Glyceraldehyde → ADP + Glyceraldehyde 3-phosphate + H+ | cytosol | 2.7.1.28 | g.23931.CDS.3655 | -
xylose isomerase | D-glucose ⇌ D-Fructose | cytosol | 5.3.1.5 | g.23931.CDS.4334 | -
D-Sorbitol Dehydrogenase (D-Fructose Producing) | NAD+ + D-glucitol → D-Fructose + H+ + NADH | cytosol | 1.1.1.14, 1.1.1.15 | g.23931.CDS.628 | -